KBase model GCF_000240165.1: Fructose and mannose metabolism
Organism: Streptantibioticus cattleyicolor NRRL 8057 = DSM 46488
5 reactions and 7 genes.
The model file names no subsystems; reactions are grouped by the subsystem or pathway that their identifiers have in BiGG, VMH, KEGG or MetaCyc, so a group may be only a fragment of its pathway.

1. ATP:D-fructose-1-phosphate 6-phosphotransferase, EC 2.7.1.56
   ATP + D-fructose-1-phosphate ⇌ ADP + H+ + D-fructose-1,6-bisphosphate  (cytosol)
   Genes: SCATT_RS11475

2. D-Fructose 1-phosphate D-glyceraldehyde-3-phosphate-lyase, EC 4.1.2.13
   D-fructose-1-phosphate ⇌ Glycerone-phosphate + D-Glyceraldehyde  (cytosol)
   Genes: SCATT_RS15630

3. D-Glucitol:NAD+ 2-oxidoreductase, EC 1.1.1.124, 1.1.1.138, 1.1.1.14
   NAD + Sorbitol ⇌ NADH + H+ + D-Fructose  (cytosol)
   Genes: SCATT_RS02010 and SCATT_RS30005

4. D-Mannose 6-phosphate 1,6-phosphomutase, EC 5.4.2.8
   D-mannose-6-phosphate ⇌ D-Mannose1-phosphate  (cytosol)
   Genes: SCATT_RS03250 and SCATT_RS09475 and SCATT_RS27400

5. GTP:alpha-D-mannose-1-phosphate guanylyltransferase, EC 2.7.7.13
   GTP + D-Mannose1-phosphate ⇌ PPi + GDP-mannose  (cytosol)
   Genes: SCATT_RS03250 and SCATT_RS27400